SRR9275217.asm1 (Gibbons-Lab/2021_microbiome_course_data): Alanine and Aspartate Metabolism
Organism: an organism or community that the file does not name
7 reactions and 12 genes.
The model file names no subsystems; reactions are grouped by the subsystem or pathway that their identifiers have in BiGG, VMH, KEGG or MetaCyc, so a group may be only a fragment of its pathway.

- L-Alanine <=> D-Alanine in the cytosol. Alanine racemase (EC 5.1.1.1), encoded by k141_423_127 or k141_628_69.
- 2-Oxoglutarate + L-Alanine <=> L-Glutamate + Pyruvate in the cytosol. L-alanine transaminase (EC 2.6.1.2), encoded by k141_104_5 or k141_149_81 or k141_411_10 or k141_452_28.
- 2-Oxoglutarate + L-Aspartate <=> L-Glutamate + Oxaloacetate in the cytosol. Aspartate transaminase (EC 2.6.1.1), encoded by k141_104_5 or k141_215_22 or k141_411_10 or k141_452_28 or k141_93_34.
- L-Asparagine + H2O => L-Aspartate + Ammonium in the cytosol. L-asparaginase (EC 3.5.1.1, 3.5.1.38, 3.5.5.4), encoded by k141_460_35 or k141_628_77.
- L-Aspartate + ATP + L-Glutamine + H2O => AMP + L-Asparagine + L-Glutamate + H+ + Diphosphate in the cytosol. Asparagine synthase (glutamine-hydrolysing) (EC 6.3.5.4), encoded by k141_460_35.
- L-Aspartate + H2O + O2 => Hydrogen peroxide + Ammonium + Oxaloacetate in the cytosol. L-aspartate oxidase (EC 1.4.3.16, 1.4.3.2), encoded by k141_409_73.
- L-Aspartate => Fumarate + Ammonium in the cytosol. L-aspartase (EC 4.3.1.1), encoded by k141_423_65.

Genes: k141_423_127, k141_628_69, k141_104_5, k141_149_81, k141_411_10, k141_452_28, k141_460_35, k141_628_77, k141_409_73, k141_423_65, k141_215_22, k141_93_34